One subsystem of AGORA2 Mobiluncus mulieris ATCC 35243, a genome-scale metabolic model of Mobiluncus mulieris ATCC 35243, version 2.01: 3 reactions and 4 genes.
Reactions are grouped by the subsystem they have in other AGORA2 strains.

- glyoxylate + Water + Nicotinamide adenine dinucleotide → 2 proton + Nicotinamide adenine dinucleotide - reduced + oxalate(2-) in the cytoplasm. Glyoxylate Oxidase, encoded by HMPREF0577_RS05180 or HMPREF0577_RS07350.
- proton + (S)-lactaldehyde + Nicotinamide adenine dinucleotide - reduced ⇌ (S)-propane-1,2-diol + Nicotinamide adenine dinucleotide in the cytoplasm. lacaldehyde reductase (S-propane-1,2-diol forming) (EC 1.1.1.77), encoded by HMPREF0577_RS02380.
- 2-phosphonatoglycolate(3-) + Water → glycolate + hydrogenphosphate in the cytoplasm. Phosphoglycolate Phosphatase (EC 3.1.3.18), encoded by HMPREF0577_RS01970.

Genes: HMPREF0577_RS05180, HMPREF0577_RS07350, HMPREF0577_RS02380, HMPREF0577_RS01970

Subsystem: Glyoxylate and dicarboxylate metabolism